One subsystem of TBhypometabat3180Balanced (celawson87/reverseEcology), a genome-scale metabolic model of an organism or community that the file does not name: 3 reactions and 2 genes.

1. (1S,2R)-1-C-(indol-3-yl)glycerol 3-phosphate, EC 4.1.2.8, 4.2.1.20
   Indoleglycerol phosphate ⇌ Glyceraldehyde3-phosphate + indol  (cytoplasm)
   Genes: kb|g.234898.CDS.196 and kb|g.234898.CDS.195

2. L-Serine hydro-lyase (adding indoleglycerol-phosphate), EC 4.2.1.20
   indol + L-Serine → H2O + L-Tryptophan  (cytoplasm)
   Genes: kb|g.234898.CDS.196 and kb|g.234898.CDS.195

3. L-Serine hydro-lyase (adding indoleglycerol-phosphate), EC 4.2.1.20
   Indoleglycerol phosphate + L-Serine → H2O + Glyceraldehyde3-phosphate + L-Tryptophan  (cytoplasm)
   Genes: kb|g.234898.CDS.196 and kb|g.234898.CDS.195

Subsystem: Auxin biosynthesis|Tryptophan synthesis